204.182 (emmamglass/ProbioticsAndWomensHealth): Citrate cycle (TCA cycle)
Organism: Campylobacter showae
9 reactions and 15 genes.
The model file names no subsystems; reactions are grouped by the subsystem or pathway that their identifiers have in BiGG, VMH, KEGG or MetaCyc, so a group may be only a fragment of its pathway.
Gene identifiers with a prefix, such as crx:CRECT_0616, appear to be sequence matches in KEGG and can belong to other species.

1. Complex_II (rxn30643_c), EC 1.3.5.1
   Succinate + Q ⇌ Fumarate + QH2  (cytosol)
   Genes: crx:CRECT_0616 or spl:Spea_0340 or crx:CRECT_0617 or crx:CRECT_0618

2. Fumarate Hydratase (rxn33856_c), EC 4.2.1.2
   L-Malate ⇌ H2O + Fumarate  (cytosol)
   Genes: cgra:CGRAC_2030 or ccv:CCV52592_0433 or crx:CRECT_1229 or cgra:CGRAC_2029

3. Malate Dehydrogenase (Nad) (rxn34245_c), EC 1.1.1.299, 1.1.1.37
   NAD + L-Malate ⇌ NADH + Oxaloacetate + H+  (cytosol)
   Genes: crx:CRECT_1217

4. Citrate Synthase (rxn34204_c), EC 2.3.3.1, 2.3.3.16, 2.3.3.3
   H2O + Acetyl-CoA + Oxaloacetate → CoA + H+ + Citrate  (cytosol)
   Genes: tav:G4V39_07690 or crx:CRECT_0220

5. Aconitate Hydratase (rxn33231_c), EC 4.2.1.3, 4.2.1.4
   Citrate ⇌ H2O + cis-Aconitate  (cytosol)
   Genes: crx:CRECT_1257

6. Aconitate Hydratase, Cytoplasmic, Putative / Citrate Hydro-Lyase/Aconitase, Putative (rxn34304_c), EC 4.2.1.3
   cis-Aconitate + H2O ⇌ Isocitrate  (cytosol)
   Genes: crx:CRECT_1257

7. Isocitrate:Nadp+ Oxidoreductase (rxn32171_c), EC 1.1.1.42
   NADP + Isocitrate ⇌ NADPH + H+ + Oxalosuccinate  (cytosol)
   Genes: crx:CRECT_1218

8. IDH (ambiguous) (rxn25051_c), EC 1.1.1.42, 4.1.1.-
   Oxalosuccinate + H+ → CO2 + 2-Oxoglutarate  (cytosol)
   Genes: crx:CRECT_1218

9. Pyruvic Carboxylase (rxn28116_c), EC 6.4.1.1
   ATP + Pyruvate + H2CO3 → ADP + Phosphate + Oxaloacetate + H+  (cytosol)
   Genes: crx:CRECT_0496 or crx:CRECT_1424